Pathway: Metabolic pathways - Campylobacter coli OR12 (part 2 of 5)
KEGG pathway ccoo01100
Organism: Campylobacter coli OR12 (Prokaryotes > Bacteria > Campylobacterota > Campylobacter)
Genes are placed on KEGG's reference pathway by orthology. The organism may not use every step.

[UDP-MurNAc biosynthesis, Fru-6P => UDP-MurNAc (module M00995, complete in this genome)]
Step 4: N-Acetyl-alpha-D-glucosamine 1-phosphate <=> UDP-N-acetyl-alpha-D-glucosamine. UTP + N-Acetyl-alpha-D-glucosamine 1-phosphate <=> Diphosphate + UDP-N-acetyl-alpha-D-glucosamine (R00416, EC 2.7.7.23). Catalysed by bifunctional UDP-N-acetylglucosamine pyrophosphorylase / glucosamine-1-phosphate N-acetyltransferase: glmU.
Step 5: UDP-N-acetyl-alpha-D-glucosamine <=> UDP-N-acetyl-3-(1-carboxyvinyl)-D-glucosamine. Phosphoenolpyruvate + UDP-N-acetyl-alpha-D-glucosamine <=> UDP-N-acetyl-3-(1-carboxyvinyl)-D-glucosamine + Orthophosphate (R00660, EC 2.5.1.7). Catalysed by UDP-N-acetylglucosamine 1-carboxyvinyltransferase: murA (ATE51_01776).
Step 6: UDP-N-acetyl-3-(1-carboxyvinyl)-D-glucosamine <=> UDP-N-acetylmuramate. UDP-N-acetylmuramate + NAD+ <=> UDP-N-acetyl-3-(1-carboxyvinyl)-D-glucosamine + NADH + H+ (R03191, EC 1.3.1.98). Catalysed by UDP-N-acetylmuramate dehydrogenase: murB (ATE51_04298). Alternatively: UDP-N-acetylmuramate + NADP+ <=> UDP-N-acetyl-3-(1-carboxyvinyl)-D-glucosamine + NADPH + H+ (R03192, EC 1.3.1.98). Catalysed by UDP-N-acetylmuramate dehydrogenase: murB.

[Tryptophan biosynthesis, chorismate => tryptophan (module M00023, complete in this genome)]
Step 1: Chorismate <=> Anthranilate. Chorismate + Ammonia <=> Anthranilate + Pyruvate + H2O (R00985, EC 4.1.3.27). Catalysed by anthranilate synthase component I: trpE (ATE51_03522); anthranilate synthase/phosphoribosyltransferase: trpGD (ATE51_03520). Alternatively: Chorismate + L-Glutamine <=> Anthranilate + Pyruvate + L-Glutamate (R00986, EC 4.1.3.27). Catalysed by anthranilate synthase component I: trpE; anthranilate synthase/phosphoribosyltransferase: trpGD.
Step 2: Anthranilate <=> N-(5-Phospho-D-ribosyl)anthranilate. N-(5-Phospho-D-ribosyl)anthranilate + Diphosphate <=> Anthranilate + 5-Phospho-alpha-D-ribose 1-diphosphate (R01073, EC 2.4.2.18). Catalysed by anthranilate synthase/phosphoribosyltransferase: trpGD.
Step 3: N-(5-Phospho-D-ribosyl)anthranilate <=> 1-(2-Carboxyphenylamino)-1-deoxy-D-ribulose 5-phosphate (R03509, EC 5.3.1.24). Catalysed by phosphoribosylanthranilate isomerase: trpC_2 (ATE51_03518).
Step 4: 1-(2-Carboxyphenylamino)-1-deoxy-D-ribulose 5-phosphate <=> Indoleglycerol phosphate. 1-(2-Carboxyphenylamino)-1-deoxy-D-ribulose 5-phosphate <=> Indoleglycerol phosphate + CO2 + H2O (R03508, EC 4.1.1.48). Catalysed by indole-3-glycerol phosphate synthase: trpC_1 (ATE51_03206).
Step 5: Indoleglycerol phosphate <=> L-Tryptophan. L-Serine + Indoleglycerol phosphate <=> L-Tryptophan + D-Glyceraldehyde 3-phosphate + H2O (R02722, EC 4.2.1.20). Catalysed by tryptophan synthase alpha chain: trpA (ATE51_03514); tryptophan synthase beta chain: trpB (ATE51_03516).

[Threonine biosynthesis, aspartate => homoserine => threonine (module M00018, complete in this genome)]
Step 1: L-Aspartate <=> 4-Phospho-L-aspartate. Reaction R00480 (lysC), as in step 1 of module M00016.
Step 2: 4-Phospho-L-aspartate <=> L-Aspartate 4-semialdehyde. Reaction R02291 (asd), as in step 2 of module M00016.
Step 3: L-Aspartate 4-semialdehyde <=> L-Homoserine. L-Homoserine + NAD+ <=> L-Aspartate 4-semialdehyde + NADH + H+ (R01773, EC 1.1.1.3). Catalysed by homoserine dehydrogenase: hom (ATE51_03952). Alternatively: L-Homoserine + NADP+ <=> L-Aspartate 4-semialdehyde + NADPH + H+ (R01775, EC 1.1.1.3). Catalysed by homoserine dehydrogenase: hom.
Step 4: L-Homoserine <=> O-Phospho-L-homoserine. ATP + L-Homoserine <=> ADP + O-Phospho-L-homoserine (R01771, EC 2.7.1.39). Catalysed by homoserine kinase: thrB (ATE51_04194).
Step 5: O-Phospho-L-homoserine <=> L-Threonine. O-Phospho-L-homoserine + H2O <=> L-Threonine + Orthophosphate (R01466, EC 4.2.3.1). Catalysed by threonine synthase: thrC (ATE51_02020).

[CMP-Pse5Ac7Ac biosynthesis, UDP-GlcNAc => CMP-Pse5Ac7Ac (module M01007, complete in this genome)]
Step 1: UDP-N-acetyl-alpha-D-glucosamine <=> UDP-2-acetamido-2,6-dideoxy-beta-L-arabino-hexos-4-ulose. UDP-N-acetyl-alpha-D-glucosamine <=> UDP-2-acetamido-2,6-dideoxy-beta-L-arabino-hexos-4-ulose + H2O (R09697, EC 4.2.1.115). Catalysed by UDP-N-acetylglucosamine 4,6-dehydratase: pseB (ATE51_00978).
Step 2: UDP-2-acetamido-2,6-dideoxy-beta-L-arabino-hexos-4-ulose <=> UDP-4-amino-4,6-dideoxy-N-acetyl-beta-L-altrosamine. UDP-4-amino-4,6-dideoxy-N-acetyl-beta-L-altrosamine + 2-Oxoglutarate <=> UDP-2-acetamido-2,6-dideoxy-beta-L-arabino-hexos-4-ulose + L-Glutamate (R09825, EC 2.6.1.92). Catalysed by UDP-4-amino-4,6-dideoxy-L-N-acetyl-beta-L-altrosamine transaminase: pseC (ATE51_00976).
Step 3: UDP-4-amino-4,6-dideoxy-N-acetyl-beta-L-altrosamine <=> UDP-2,4-bis(acetamido)-2,4,6-trideoxy-beta-L-altropyranose. UDP-4-amino-4,6-dideoxy-N-acetyl-beta-L-altrosamine + Acetyl-CoA <=> UDP-2,4-bis(acetamido)-2,4,6-trideoxy-beta-L-altropyranose + CoA (R09842, EC 2.3.1.202). Catalysed by UDP-4-amino-4,6-dideoxy-N-acetyl-beta-L-altrosamine N-acetyltransferase: pseH (ATE51_00938).
Step 4: UDP-2,4-bis(acetamido)-2,4,6-trideoxy-beta-L-altropyranose <=> 2,4-Bis(acetamido)-2,4,6-trideoxy-beta-L-altropyranose. UDP-2,4-bis(acetamido)-2,4,6-trideoxy-beta-L-altropyranose + H2O <=> 2,4-Bis(acetamido)-2,4,6-trideoxy-beta-L-altropyranose + UDP (R09834, EC 3.6.1.57). Catalysed by UDP-2,4-diacetamido-2,4,6-trideoxy-beta-L-altropyranose hydrolase: pseG (ATE51_00940).
Step 5: 2,4-Bis(acetamido)-2,4,6-trideoxy-beta-L-altropyranose <=> Pseudaminic acid. 2,4-Bis(acetamido)-2,4,6-trideoxy-beta-L-altropyranose + Phosphoenolpyruvate + H2O <=> Pseudaminic acid + Orthophosphate (R09841, EC 2.5.1.97). Catalysed by pseudaminic acid synthase: pseI (ATE51_00930).
Step 6: Pseudaminic acid <=> CMP-pseudaminic acid. Pseudaminic acid + CTP <=> CMP-pseudaminic acid + Diphosphate (R09843, EC 2.7.7.81). Catalysed by pseudaminic acid cytidylyltransferase: legF_3 (ATE51_00942).

[Guanine ribonucleotide biosynthesis, IMP => GDP,GTP (module M00050, complete in this genome)]
Step 1: IMP <=> Xanthosine 5'-phosphate. IMP + NAD+ + H2O <=> Xanthosine 5'-phosphate + NADH + H+ (R01130, EC 1.1.1.205). Catalysed by IMP dehydrogenase: guaB (ATE51_01492).
Step 2: Xanthosine 5'-phosphate <=> GMP. ATP + Xanthosine 5'-phosphate + Ammonia <=> AMP + Diphosphate + GMP (R01230, EC 6.3.5.2). Catalysed by GMP synthase (glutamine-hydrolysing): guaA (ATE51_01088). Alternatively: ATP + Xanthosine 5'-phosphate + L-Glutamine + H2O <=> AMP + Diphosphate + GMP + L-Glutamate (R01231, EC 6.3.5.2). Catalysed by GMP synthase (glutamine-hydrolysing): guaA.
Step 3: GMP <=> GDP. ATP + GMP <=> ADP + GDP (R00332, EC 2.7.4.8). Catalysed by guanylate kinase: gmk (ATE51_01252).
Step 4: GDP <=> GTP. ATP + GDP <=> ADP + GTP (R00330, EC 2.7.4.6). Catalysed by nucleoside-diphosphate kinase: ndk.

[Pyrimidine ribonucleotide biosynthesis, UMP => UDP/UTP,CDP/CTP (module M00052, complete in this genome)]
Step 1: UMP <=> UDP. ATP + UMP <=> ADP + UDP (R00158, EC 2.7.4.22). Catalysed by uridylate kinase: pyrH (ATE51_02418).
Step 2: UDP <=> UTP. ATP + UDP <=> ADP + UTP (R00156, EC 2.7.4.6). Catalysed by nucleoside-diphosphate kinase: ndk.
Step 3: UTP <=> CTP. ATP + UTP + Ammonia <=> ADP + Orthophosphate + CTP (R00571, EC 6.3.4.2). Catalysed by CTP synthase: pyrG (ATE51_00052). Alternatively: ATP + UTP + L-Glutamine + H2O <=> ADP + Orthophosphate + CTP + L-Glutamate (R00573, EC 6.3.4.2). Catalysed by CTP synthase: pyrG.
Step 4: CTP <=> CDP. ATP + CDP <=> ADP + CTP (R00570, EC 2.7.4.6). Catalysed by nucleoside-diphosphate kinase: ndk.

[ADP-LDmanHep biosynthesis, sedoheptulose-7P => ADP-LDmanHep (module M00064, complete in this genome)]
Step 1: Sedoheptulose 7-phosphate <=> D-glycero-beta-D-manno-Heptose 7-phosphate (R05645, EC 5.3.1.28). Catalysed by D-sedoheptulose 7-phosphate isomerase: gmhA1 (ATE51_01298).
Step 2: D-glycero-beta-D-manno-Heptose 7-phosphate <=> D-glycero-beta-D-manno-Heptose 1,7-bisphosphate. ATP + D-glycero-beta-D-manno-Heptose 7-phosphate <=> ADP + D-glycero-beta-D-manno-Heptose 1,7-bisphosphate (R05646, EC 2.7.1.167). Catalysed by D-beta-D-heptose 7-phosphate kinase / D-beta-D-heptose 1-phosphate adenosyltransferase: hldE (ATE51_01296).
Step 3: D-glycero-beta-D-manno-Heptose 1,7-bisphosphate <=> D-glycero-beta-D-manno-Heptose 1-phosphate. D-glycero-beta-D-manno-Heptose 1,7-bisphosphate + H2O <=> D-glycero-beta-D-manno-Heptose 1-phosphate + Orthophosphate (R05647, EC 3.1.3.82). Catalysed by D-glycero-D-manno-heptose 1,7-bisphosphate phosphatase: gmhB (ATE51_01292).
Step 4: D-glycero-beta-D-manno-Heptose 1-phosphate <=> ADP-D-glycero-beta-D-manno-heptose. ATP + D-glycero-beta-D-manno-Heptose 1-phosphate <=> Diphosphate + ADP-D-glycero-beta-D-manno-heptose (R05644, EC 2.7.7.70). Catalysed by D-beta-D-heptose 7-phosphate kinase / D-beta-D-heptose 1-phosphate adenosyltransferase: hldE.
Step 5: ADP-D-glycero-beta-D-manno-heptose <=> ADP-L-glycero-beta-D-manno-heptose (R05176, EC 5.1.3.20). Catalysed by ADP-L-glycero-D-manno-heptose 6-epimerase: hldD (ATE51_01294).

[Pentose phosphate pathway, non-oxidative phase, fructose-6P => ribose-5P (module M00007, complete in this genome)]
Step 1: D-Fructose 6-phosphate + D-Glyceraldehyde 3-phosphate <=> D-Erythrose 4-phosphate + D-Xylulose 5-phosphate (R01067, EC 2.2.1.1). Catalysed by transketolase: tktA (ATE51_00228).
Step 2: D-Erythrose 4-phosphate + D-Fructose 6-phosphate <=> Sedoheptulose 7-phosphate + D-Glyceraldehyde 3-phosphate. Sedoheptulose 7-phosphate + D-Glyceraldehyde 3-phosphate <=> D-Erythrose 4-phosphate + D-Fructose 6-phosphate (R08575, EC 2.2.1.2). Catalysed by transaldolase: tal (ATE51_03666).
Step 3: Sedoheptulose 7-phosphate + D-Glyceraldehyde 3-phosphate <=> D-Ribose 5-phosphate + D-Xylulose 5-phosphate (R01641, EC 2.2.1.1). Catalysed by transketolase: tktA.
Step 4: D-Xylulose 5-phosphate <=> D-Ribulose 5-phosphate. D-Ribulose 5-phosphate <=> D-Xylulose 5-phosphate (R01529, EC 5.1.3.1). Catalysed by ribulose-phosphate 3-epimerase: rpe (ATE51_03312).
Step 5: D-Ribulose 5-phosphate <=> D-Ribose 5-phosphate. D-Ribose 5-phosphate <=> D-Ribulose 5-phosphate (R01056, EC 5.3.1.6). Catalysed by ribose 5-phosphate isomerase B: rpiB (ATE51_01700).

[Coenzyme A biosynthesis, pantothenate => CoA (module M00120, complete in this genome)]
Step 1: Pantothenate <=> D-4'-Phosphopantothenate. ATP + Pantothenate <=> ADP + D-4'-Phosphopantothenate (R03018, EC 2.7.1.33). Catalysed by type III pantothenate kinase: coaX (ATE51_03426).
Step 2: D-4'-Phosphopantothenate <=> (R)-4'-Phosphopantothenoyl-L-cysteine. CTP + D-4'-Phosphopantothenate + L-Cysteine <=> CMP + Diphosphate + (R)-4'-Phosphopantothenoyl-L-cysteine (R04231, EC 6.3.2.5). Catalysed by phosphopantothenoylcysteine decarboxylase / phosphopantothenate---cysteine ligase: coaBC (ATE51_01998).
Step 3: (R)-4'-Phosphopantothenoyl-L-cysteine <=> Pantetheine 4'-phosphate. (R)-4'-Phosphopantothenoyl-L-cysteine <=> Pantetheine 4'-phosphate + CO2 (R03269, EC 4.1.1.36). Catalysed by phosphopantothenoylcysteine decarboxylase / phosphopantothenate---cysteine ligase: coaBC.
Step 4: Pantetheine 4'-phosphate <=> Dephospho-CoA. ATP + Pantetheine 4'-phosphate <=> Diphosphate + Dephospho-CoA (R03035, EC 2.7.7.3). Catalysed by pantetheine-phosphate adenylyltransferase: coaD (ATE51_02114).
Step 5: Dephospho-CoA <=> CoA. ATP + Dephospho-CoA <=> ADP + CoA (R00130, EC 2.7.1.24). Catalysed by dephospho-CoA kinase: coaE (ATE51_00516).

[Biotin biosynthesis, pimeloyl-ACP/CoA => biotin (module M00123, complete in this genome)]
Step 1: Pimeloyl-[acyl-carrier protein] <=> 8-Amino-7-oxononanoate. Pimeloyl-[acyl-carrier protein] + L-Alanine <=> 8-Amino-7-oxononanoate + Acyl-carrier protein + CO2 (R10124, EC 2.3.1.47). Catalysed by 8-amino-7-oxononanoate synthase: bioF (ATE51_03606).
Step 2: New starting compound: Pimeloyl-CoA <=> 8-Amino-7-oxononanoate. Pimeloyl-CoA + L-Alanine <=> 8-Amino-7-oxononanoate + CoA + CO2 (R03210, EC 2.3.1.47). Catalysed by 8-amino-7-oxononanoate synthase: bioF.
Step 3: 8-Amino-7-oxononanoate <=> 7,8-Diaminononanoate. S-Adenosyl-L-methionine + 8-Amino-7-oxononanoate <=> S-Adenosyl-4-methylthio-2-oxobutanoate + 7,8-Diaminononanoate (R03231, EC 2.6.1.62). Catalysed by adenosylmethionine---8-amino-7-oxononanoate aminotransferase: bioA (ATE51_03602).
Step 4: 7,8-Diaminononanoate <=> Dethiobiotin. ATP + 7,8-Diaminononanoate + CO2 <=> ADP + Orthophosphate + Dethiobiotin (R03182, EC 6.3.3.3). Catalysed by dethiobiotin synthetase: bioD (ATE51_03600).
Step 5: Dethiobiotin <=> Biotin. Dethiobiotin + Sulfur donor + 2 S-Adenosyl-L-methionine + 2 e- + 2 H+ <=> Biotin + 2 L-Methionine + 2 5'-Deoxyadenosine (R01078, EC 2.8.1.6). Catalysed by biotin synthase: bioB (ATE51_04310).

[Molybdenum cofactor biosynthesis, GTP => molybdenum cofactor (module M00880, complete in this genome)]
Step 1: GTP <=> (8S)-3',8-Cyclo-7,8-dihydroguanosine 5'-triphosphate. GTP + S-Adenosyl-L-methionine + Reduced acceptor <=> (8S)-3',8-Cyclo-7,8-dihydroguanosine 5'-triphosphate + 5'-Deoxyadenosine + L-Methionine + Acceptor (R09394, EC 4.1.99.22). Catalysed by GTP 3',8-cyclase: moaA_2 (ATE51_03976).
Step 2: (8S)-3',8-Cyclo-7,8-dihydroguanosine 5'-triphosphate <=> Precursor Z. (8S)-3',8-Cyclo-7,8-dihydroguanosine 5'-triphosphate + H2O <=> Precursor Z + Diphosphate (R11372, EC 4.6.1.17). Catalysed by cyclic pyranopterin monophosphate synthase: moaC (ATE51_03852).
Step 3: Precursor Z <=> Molybdopterin. Precursor Z + 2 Thiocarboxy-[sulfur-carrier protein] <=> Molybdopterin + 2 Sulfur-carrier protein (R09395, EC 2.8.1.12). Catalysed by molybdopterin synthase catalytic subunit: moaE (ATE51_00534).
Step 4: Molybdopterin <=> Adenylated molybdopterin. ATP + Molybdopterin <=> Diphosphate + Adenylated molybdopterin (R09726, EC 2.7.7.75). Catalysed by molybdopterin adenylyltransferase: mog (ATE51_02172).
Step 5: Adenylated molybdopterin <=> Molybdoenzyme molybdenum cofactor. Adenylated molybdopterin + Molybdate <=> Molybdoenzyme molybdenum cofactor + AMP + H2O (R09735, EC 2.10.1.1). Catalysed by molybdopterin molybdotransferase: moeA_1 (ATE51_00530), moeA_2 (ATE51_01774).

[Menaquinone biosynthesis, modified futalosine pathway (module M00931, complete in this genome)]
Step 1: Chorismate <=> 3-[(1-Carboxyvinyl)oxy]benzoate. Chorismate <=> 3-[(1-Carboxyvinyl)oxy]benzoate + H2O (R10666, EC 4.2.1.151). Catalysed by chorismate dehydratase: ATE51_00994.
Step 2: 3-[(1-Carboxyvinyl)oxy]benzoate <=> 6-Amino-6-deoxyfutalosine. S-Adenosyl-L-methionine + 3-[(1-Carboxyvinyl)oxy]benzoate + H2O <=> 6-Amino-6-deoxyfutalosine + L-Methionine + HCO3- (R10667, EC 2.5.1.120). Catalysed by aminodeoxyfutalosine synthase: mqnE_1 (ATE51_00826).
Step 3: 6-Amino-6-deoxyfutalosine <=> Dehypoxanthine futalosine. 6-Amino-6-deoxyfutalosine + H2O <=> Dehypoxanthine futalosine + Adenine (R10668, EC 3.2.2.30). Catalysed by adenosylhomocysteine/aminodeoxyfutalosine nucleosidase: pfs (ATE51_04230).
Step 4: Dehypoxanthine futalosine <=> Cyclic dehypoxanthine futalosine. Dehypoxanthine futalosine + S-Adenosyl-L-methionine <=> Cyclic dehypoxanthine futalosine + 5'-Deoxyadenosine + L-Methionine (R08588, EC 1.21.98.1). Catalysed by cyclic dehypoxanthinyl futalosine synthase: mqnE_2 (ATE51_03290).
Step 5: Cyclic dehypoxanthine futalosine <=> 1,4-Dihydroxy-6-naphthoate. Cyclic dehypoxanthine futalosine <=> 1,4-Dihydroxy-6-naphthoate + Glycerone (R08589, EC 4.1.99.29). Catalysed by 5,8-dihydroxy-2-naphthoate synthase: mqnD (ATE51_04294).

[Adenine ribonucleotide biosynthesis, IMP => ADP,ATP (module M00049, complete in this genome)]
Step 1: IMP <=> N6-(1,2-Dicarboxyethyl)-AMP. GTP + IMP + L-Aspartate <=> GDP + Orthophosphate + N6-(1,2-Dicarboxyethyl)-AMP (R01135, EC 6.3.4.4). Catalysed by adenylosuccinate synthase: purA (ATE51_00572).
Step 2: N6-(1,2-Dicarboxyethyl)-AMP <=> AMP. N6-(1,2-Dicarboxyethyl)-AMP <=> Fumarate + AMP (R01083, EC 4.3.2.2). Catalysed by adenylosuccinate lyase: purB (ATE51_00044).
Step 3: AMP <=> ADP. ATP + AMP <=> 2 ADP (R00127, EC 2.7.4.3). Catalysed by adenylate kinase: adk (ATE51_02314).
Step 4: ADP <=> ATP. ATP + NDP <=> ADP + Nucleoside triphosphate (R00331, EC 2.7.4.6). Catalysed by nucleoside-diphosphate kinase: ndk.

[CMP-KDO biosynthesis, ribulose-5P => CMP-KDO (module M00063, complete in this genome)]
Step 1: D-Ribulose 5-phosphate <=> D-Arabinose 5-phosphate. D-Arabinose 5-phosphate <=> D-Ribulose 5-phosphate (R01530, EC 5.3.1.13). Catalysed by arabinose-5-phosphate isomerase: kdsD (ATE51_00684).
Step 2: D-Arabinose 5-phosphate <=> 3-Deoxy-D-manno-octulosonate 8-phosphate. 3-Deoxy-D-manno-octulosonate 8-phosphate + Orthophosphate <=> Phosphoenolpyruvate + D-Arabinose 5-phosphate + H2O (R03254, EC 2.5.1.55). Catalysed by 2-dehydro-3-deoxyphosphooctonate aldolase (KDO 8-P synthase): kdsA (ATE51_03446).
Step 3: 3-Deoxy-D-manno-octulosonate 8-phosphate <=> 3-Deoxy-D-manno-octulosonate. 3-Deoxy-D-manno-octulosonate 8-phosphate + H2O <=> 3-Deoxy-D-manno-octulosonate + Orthophosphate (R03350, EC 3.1.3.45). Catalysed by 3-deoxy-D-manno-octulosonate 8-phosphate phosphatase (KDO 8-P phosphatase): kdsC (ATE51_02298).
Step 4: 3-Deoxy-D-manno-octulosonate <=> CMP-3-deoxy-D-manno-octulosonate. CTP + 3-Deoxy-D-manno-octulosonate <=> Diphosphate + CMP-3-deoxy-D-manno-octulosonate (R03351, EC 2.7.7.38). Catalysed by 3-deoxy-manno-octulosonate cytidylyltransferase (CMP-KDO synthetase): kdsB (ATE51_02018).

[Leucine biosynthesis, 2-oxoisovalerate => 2-oxoisocaproate (module M00432, complete in this genome)]
Step 1: 3-Methyl-2-oxobutanoic acid + Acetyl-CoA <=> alpha-Isopropylmalate. alpha-Isopropylmalate + CoA <=> Acetyl-CoA + 3-Methyl-2-oxobutanoic acid + H2O (R01213, EC 2.3.3.13). Catalysed by 2-isopropylmalate synthase: ATE51_03120, leuA (ATE51_04390).
Step 2: alpha-Isopropylmalate => (2R,3S)-3-Isopropylmalate. alpha-Isopropylmalate <=> 2-Isopropylmaleate + H2O (R03968, EC 4.2.1.33). Catalysed by 3-isopropylmalate/(R)-2-methylmalate dehydratase large subunit: leuC (ATE51_04386); 3-isopropylmalate/(R)-2-methylmalate dehydratase small subunit: leuD1 (ATE51_04384). Then: (2R,3S)-3-Isopropylmalate <=> 2-Isopropylmaleate + H2O (R04001, EC 4.2.1.33). Catalysed by 3-isopropylmalate/(R)-2-methylmalate dehydratase large subunit: leuC; 3-isopropylmalate/(R)-2-methylmalate dehydratase small subunit: leuD1.
Step 3: (2R,3S)-3-Isopropylmalate <=> 4-Methyl-2-oxopentanoate. (2R,3S)-3-Isopropylmalate + NAD+ <=> (2S)-2-Isopropyl-3-oxosuccinate + NADH + H+ (R04426, EC 1.1.1.85). Catalysed by 3-isopropylmalate dehydrogenase: leuB (ATE51_04388). Then: 4-Methyl-2-oxopentanoate + CO2 <=> (2S)-2-Isopropyl-3-oxosuccinate (R01652). Non-enzymatic.

[Fatty acid biosynthesis, initiation (module M00082, complete in this genome)]
Step 1: Acetyl-CoA <=> Malonyl-CoA. ATP + Acetyl-CoA + HCO3- <=> ADP + Orthophosphate + Malonyl-CoA (R00742, EC 6.4.1.2). Catalysed by acetyl-CoA carboxylase, biotin carboxylase subunit: accC (ATE51_00984); acetyl-CoA carboxylase carboxyl transferase subunit alpha: accA (ATE51_03332); acetyl-CoA carboxylase carboxyl transferase subunit beta: accD (ATE51_04208); acetyl-CoA carboxylase biotin carboxyl carrier protein: accB (ATE51_00982).
Step 2: Malonyl-CoA <=> Malonyl-[acyl-carrier protein]. Malonyl-CoA + Acyl-carrier protein <=> CoA + Malonyl-[acyl-carrier protein] (R01626, EC 2.3.1.39). Catalysed by [acyl-carrier-protein] S-malonyltransferase: fabD (ATE51_04232).
Step 3: From the substrate of step 1: Acetyl-CoA <=> Acetyl-[acyl-carrier protein]. Reaction R01624. No gene is listed for this step.
Step 4: Acetyl-[acyl-carrier protein] + Malonyl-[acyl-carrier protein] <=> Acetoacetyl-[acp]. Reaction R04355 (fabF), as in step 1 of module M00083.
* Alternative to steps 3-4: Acetyl-CoA + Malonyl-[acyl-carrier protein] <=> Acetoacetyl-[acp]. Acetyl-CoA + Malonyl-[acyl-carrier protein] <=> Acetoacetyl-[acp] + CoA + CO2 (R10707, EC 2.3.1.180). Catalysed by 3-oxoacyl-[acyl-carrier-protein] synthase III: fabH_1 (ATE51_00962), fabH_2 (ATE51_03556).

[Serine biosynthesis, glycerate-3P => serine (module M00020, complete in this genome)]
Step 1: 3-Phospho-D-glycerate <=> 3-Phosphonooxypyruvate. 3-Phospho-D-glycerate + NAD+ <=> 3-Phosphonooxypyruvate + NADH + H+ (R01513, EC 1.1.1.95). Catalysed by D-3-phosphoglycerate dehydrogenase / 2-oxoglutarate reductase: serA_2 (ATE51_01764).
Step 2: 3-Phosphonooxypyruvate <=> O-Phospho-L-serine. O-Phospho-L-serine + 2-Oxoglutarate <=> 3-Phosphonooxypyruvate + L-Glutamate (R04173, EC 2.6.1.52). Catalysed by phosphoserine aminotransferase: serC (ATE51_03558).
Step 3: O-Phospho-L-serine <=> L-Serine. O-Phospho-L-serine + H2O <=> L-Serine + Orthophosphate (R00582, EC 3.1.3.3). Catalysed by phosphoserine phosphatase: serB (ATE51_03664).

[Proline biosynthesis, glutamate => proline (module M00015, complete in this genome)]
Step 1: L-Glutamate <=> L-Glutamyl 5-phosphate. ATP + L-Glutamate <=> ADP + L-Glutamyl 5-phosphate (R00239, EC 2.7.2.11). Catalysed by glutamate 5-kinase: proB (ATE51_04272).
Step 2: L-Glutamyl 5-phosphate <=> L-Glutamate 5-semialdehyde. L-Glutamate 5-semialdehyde + Orthophosphate + NADP+ <=> L-Glutamyl 5-phosphate + NADPH + H+ (R03313, EC 1.2.1.41). Catalysed by glutamate-5-semialdehyde dehydrogenase: proA (ATE51_03102).
Step 3: L-Glutamate 5-semialdehyde <=> (S)-1-Pyrroline-5-carboxylate. L-Glutamate 5-semialdehyde <=> (S)-1-Pyrroline-5-carboxylate + H2O (R03314). Non-enzymatic.
Step 4: (S)-1-Pyrroline-5-carboxylate <=> L-Proline. L-Proline + NADP+ <=> (S)-1-Pyrroline-5-carboxylate + NADPH + H+ (R01251, EC 1.5.1.2). Catalysed by pyrroline-5-carboxylate reductase: proC (ATE51_01452).

[Dissimilatory nitrate reduction, nitrate => ammonia (module M00530, complete in this genome)]
Step 1: Nitrate <=> Nitrite. Nitrite + Acceptor + H2O <=> Nitrate + Reduced acceptor (R00798, EC 1.7.99.-). Catalysed by nitrate reductase (cytochrome): napA (ATE51_02086); nitrate reductase (cytochrome), electron transfer subunit: napB (ATE51_02080). Alternatively: 2 Ferrocytochrome + Nitrate <=> 2 Ferricytochrome + Nitrite + H2O (R03071, EC 1.9.6.1). Catalysed by nitrate reductase (cytochrome): napA.
Step 2: Nitrite <=> Ammonia. Ammonia + 2 H2O + 6 Ferricytochrome c <=> Nitrite + 6 Ferrocytochrome c + 6 H+ (R05712, EC 1.7.2.2). Catalysed by nitrite reductase (cytochrome c-552): nrfA (ATE51_00848); cytochrome c nitrite reductase small subunit: nrfH (ATE51_00846).

[Phosphatidylethanolamine (PE) biosynthesis, PA => PS => PE (module M00093, complete in this genome)]
Step 1: Phosphatidate <=> CDP-diacylglycerol. CTP + Phosphatidate <=> Diphosphate + CDP-diacylglycerol (R01799, EC 2.7.7.41). Catalysed by phosphatidate cytidylyltransferase: cdsA (ATE51_00870).
Step 2: CDP-diacylglycerol <=> Phosphatidylserine. CDP-diacylglycerol + L-Serine <=> CMP + Phosphatidylserine (R01800, EC 2.7.8.8). Catalysed by CDP-diacylglycerol---serine O-phosphatidyltransferase: pcs (ATE51_01372).
Step 3: Phosphatidylserine <=> Phosphatidylethanolamine. Phosphatidylserine <=> Phosphatidylethanolamine + CO2 (R02055, EC 4.1.1.65). Catalysed by phosphatidylserine decarboxylase: ATE51_01370, psd (ATE51_01948).

[Arginine biosynthesis, ornithine => arginine (module M00844, complete in this genome)]
Step 1: Carbamoyl phosphate + L-Ornithine <=> L-Citrulline. Carbamoyl phosphate + L-Ornithine <=> Orthophosphate + L-Citrulline (R01398, EC 2.1.3.3). Catalysed by ornithine carbamoyltransferase: argF (ATE51_01640).
Step 2: L-Citrulline + L-Aspartate <=> N-(L-Arginino)succinate. ATP + L-Citrulline + L-Aspartate <=> AMP + Diphosphate + N-(L-Arginino)succinate (R01954, EC 6.3.4.5). Catalysed by argininosuccinate synthase: argG (ATE51_02272).
Step 3: N-(L-Arginino)succinate <=> L-Arginine + Fumarate. N-(L-Arginino)succinate <=> Fumarate + L-Arginine (R01086, EC 4.3.2.1). Catalysed by argininosuccinate lyase: argH1 (ATE51_01688).

[UDP-BacNAc4NAc biosynthesis, UDP-GlcNAc => UDP-BacNAc4NAc (module M01010, complete in this genome)]
Step 1: UDP-N-acetyl-alpha-D-glucosamine <=> UDP-2-acetamido-4-dehydro-2,6-dideoxyglucose. UDP-N-acetyl-alpha-D-glucosamine <=> UDP-2-acetamido-4-dehydro-2,6-dideoxyglucose + H2O (R10266, EC 4.2.1.135). Catalysed by UDP-N-acetylglucosamine 4,6-dehydratase: pglF (ATE51_01362).
Step 2: UDP-2-acetamido-4-dehydro-2,6-dideoxyglucose <=> UDP-2-acetamido-4-amino-2,4,6-trideoxy-alpha-D-glucose. UDP-2-acetamido-4-amino-2,4,6-trideoxy-alpha-D-glucose + 2-Oxoglutarate <=> UDP-2-acetamido-4-dehydro-2,6-dideoxyglucose + L-Glutamate (R04529, EC 2.6.1.34). Catalysed by UDP-N-acetylbacillosamine transaminase: pglE (ATE51_01360).
Step 3: UDP-2-acetamido-4-amino-2,4,6-trideoxy-alpha-D-glucose <=> UDP-N,N'-diacetylbacillosamine. UDP-2-acetamido-4-amino-2,4,6-trideoxy-alpha-D-glucose + Acetyl-CoA <=> UDP-N,N'-diacetylbacillosamine + CoA (R10099, EC 2.3.1.203). Catalysed by UDP-N-acetylbacillosamine N-acetyltransferase: pglD_3 (ATE51_01358).

[CMP-Leg5Ac7Ac biosynthesis, UDP-BacNAc4NAc => CMP-Leg5Ac7Ac (module M01011, complete in this genome)]
Step 1: UDP-N,N'-diacetylbacillosamine <=> 2,4-Diacetamido-2,4,6-trideoxy-D-mannopyranose. UDP-N,N'-diacetylbacillosamine + H2O <=> UDP + 2,4-Diacetamido-2,4,6-trideoxy-D-mannopyranose (R10187, EC 3.2.1.184). Catalysed by GDP/UDP-N,N'-diacetylbacillosamine 2-epimerase (hydrolysing): legG (ATE51_00908).
Step 2: 2,4-Diacetamido-2,4,6-trideoxy-D-mannopyranose <=> N,N'-Diacetyllegionaminate. 2,4-Diacetamido-2,4,6-trideoxy-D-mannopyranose + Phosphoenolpyruvate + H2O <=> N,N'-Diacetyllegionaminate + Orthophosphate (R10304, EC 2.5.1.101). Catalysed by N,N'-diacetyllegionaminate synthase: legI (ATE51_00910).
Step 3: N,N'-Diacetyllegionaminate <=> CMP-N,N'-diacetyllegionaminate. CTP + N,N'-Diacetyllegionaminate <=> CMP-N,N'-diacetyllegionaminate + Diphosphate (R10182, EC 2.7.7.82). Catalysed by CMP-N,N'-diacetyllegionaminic acid synthase: legF_2 (ATE51_00902).

[Cysteine biosynthesis, serine => cysteine (module M00021, complete in this genome)]
Step 1: L-Serine <=> O-Acetyl-L-serine. L-Serine + Acetyl-CoA <=> O-Acetyl-L-serine + CoA (R00586, EC 2.3.1.30). Catalysed by serine O-acetyltransferase: cysE (ATE51_02122).
Step 2: O-Acetyl-L-serine + Hydrogen sulfide <=> L-Cysteine. O-Acetyl-L-serine + Hydrogen sulfide <=> L-Cysteine + Acetate (R00897, EC 2.5.1.47). Catalysed by cysteine synthase: cysK (ATE51_01724).

[Phosphate acetyltransferase-acetate kinase pathway, acetyl-CoA => acetate (module M00579, complete in this genome)]
Step 1: Acetyl-CoA <=> Acetyl phosphate. Acetyl-CoA + Orthophosphate <=> CoA + Acetyl phosphate (R00230, EC 2.3.1.8). Catalysed by phosphate acetyltransferase: pta (ATE51_02244).
Step 2: Acetyl phosphate <=> Acetate. ATP + Acetate <=> ADP + Acetyl phosphate (R00315, EC 2.7.2.1). Catalysed by acetate kinase: ackA (ATE51_02242).

[Proline degradation, proline => glutamate (module M00970, complete in this genome)]
Step 1: L-Proline <=> (S)-1-Pyrroline-5-carboxylate. L-Proline + Quinone <=> (S)-1-Pyrroline-5-carboxylate + Hydroquinone (R01253, EC 1.5.5.2). Catalysed by RHH-type transcriptional regulator, proline utilization regulon repressor / proline dehydrogenase / delta 1-pyrroline-5-carboxylate dehydrogenase: putA (ATE51_00562).
Step 2: (S)-1-Pyrroline-5-carboxylate <=> L-Glutamate 5-semialdehyde. L-Glutamate 5-semialdehyde <=> (S)-1-Pyrroline-5-carboxylate + H2O (R03314). Non-enzymatic.
Step 3: L-Glutamate 5-semialdehyde <=> L-Glutamate. L-Glutamate 5-semialdehyde + NADP+ + H2O <=> L-Glutamate + NADPH + H+ (R13148, EC 1.2.1.88). Catalysed by RHH-type transcriptional regulator, proline utilization regulon repressor / proline dehydrogenase / delta 1-pyrroline-5-carboxylate dehydrogenase: putA.

[Citrate cycle (TCA cycle, Krebs cycle) (module M00009, partly present)]
Step 1: Acetyl-CoA + Oxaloacetate <=> Citrate. Reaction R00351 (gltA, prpC), as in step 1 of module M00010.
Step 2: Citrate <=> Isocitrate. Reaction R01325 (acnB), as in step 2 of module M00010. Then: Reaction R01900 (acnB), as in step 2 of module M00010. Alternatively: Reaction R01324 (acnB), as in step 2 of module M00010.
Step 3: Isocitrate <=> 2-Oxoglutarate. Reaction R01899 (icd2), as in step 3 of module M00010. Then: Reaction R00268 (icd2), as in step 3 of module M00010. Alternatively: Reaction R00267 (icd2), as in step 3 of module M00010.
Step 4: 2-Oxoglutarate + Enzyme N6-(lipoyl)lysine => [Dihydrolipoyllysine-residue succinyltransferase] S-succinyldihydrolipoyllysine. Reaction R00621 then R03316 or R01700. No gene is listed for this step.
Step 5: [Dihydrolipoyllysine-residue succinyltransferase] S-succinyldihydrolipoyllysine => Succinyl-CoA + Enzyme N6-(dihydrolipoyl)lysine. Reaction R02570. No gene is listed for this step.
Step 6: Enzyme N6-(dihydrolipoyl)lysine <=> Enzyme N6-(lipoyl)lysine. Reaction R07618. No gene is listed for this step.
* Alternative to steps 4-5: 2-Oxoglutarate <=> Succinyl-CoA. 2 Reduced ferredoxin + Succinyl-CoA + CO2 + 2 H+ <=> 2 Oxidized ferredoxin + 2-Oxoglutarate + CoA (R01197, EC 1.2.7.11, 1.2.7.3). Catalysed by 2-oxoglutarate/2-oxoacid ferredoxin oxidoreductase subunit alpha: korA (ATE51_03136); 2-oxoglutarate/2-oxoacid ferredoxin oxidoreductase subunit beta: korB (ATE51_03134); 2-oxoglutarate ferredoxin oxidoreductase subunit delta: hydA_3 (ATE51_03138); 2-oxoglutarate ferredoxin oxidoreductase subunit gamma: ATE51_03132.
Step 7: Succinyl-CoA <=> Succinate. ATP + Succinate + CoA <=> ADP + Orthophosphate + Succinyl-CoA (R00405, EC 6.2.1.5). Catalysed by succinyl-CoA synthetase alpha subunit: sucD (ATE51_03140); succinyl-CoA synthetase beta subunit: sucC (ATE51_03142).
Step 8: Succinate <=> Fumarate. Quinone + Succinate <=> Hydroquinone + Fumarate (R02164, EC 1.3.5.1). Catalysed by succinate dehydrogenase flavoprotein subunit: frdA (ATE51_03396); succinate dehydrogenase iron-sulfur subunit: frdB (ATE51_03394); succinate dehydrogenase subunit C: frdC (ATE51_03398).
Step 9: Fumarate <=> (S)-Malate. (S)-Malate <=> Fumarate + H2O (R01082, EC 4.2.1.2). Catalysed by fumarate hydratase, class II: fumC (ATE51_00832).
Step 10: (S)-Malate <=> Oxaloacetate. (S)-Malate + NAD+ <=> Oxaloacetate + NADH + H+ (R00342, EC 1.1.1.37). Catalysed by malate dehydrogenase: mdh (ATE51_03144). Alternatively: (S)-Malate + Quinone <=> Oxaloacetate + Hydroquinone (R00361, EC 1.1.5.4). Catalysed by malate dehydrogenase (quinone): mqo (ATE51_03428).

[Reductive citrate cycle (Arnon-Buchanan cycle) (module M00173, partly present)]
Step 1: Acetyl-CoA <=> Pyruvate. 2 Reduced ferredoxin + Acetyl-CoA + CO2 + 2 H+ <=> 2 Oxidized ferredoxin + Pyruvate + CoA (R01196, EC 1.2.7.1, 1.2.7.11). Catalysed by 2-oxoglutarate/2-oxoacid ferredoxin oxidoreductase subunit alpha: korA; 2-oxoglutarate/2-oxoacid ferredoxin oxidoreductase subunit beta: korB; pyruvate-ferredoxin/flavodoxin oxidoreductase: nifJ (ATE51_00620). Alternatively: Pyruvate + CoA + Oxidized flavodoxin <=> Acetyl-CoA + CO2 + Reduced flavodoxin (R10866, EC 1.2.8.1). Catalysed by pyruvate-ferredoxin/flavodoxin oxidoreductase: nifJ.
Step 2: Pyruvate <=> Phosphoenolpyruvate. Reaction R00199 or R00206. No gene is listed for this step.
Step 3: Phosphoenolpyruvate <=> Oxaloacetate. Reaction R00345. No gene is listed for this step.
* Alternative to steps 2-3: Pyruvate <=> Oxaloacetate. ATP + Pyruvate + HCO3- <=> ADP + Orthophosphate + Oxaloacetate (R00344, EC 6.4.1.1). Catalysed by pyruvate carboxylase subunit A: cfiB (ATE51_01546); pyruvate carboxylase subunit B: cfiA (ATE51_01684).
Step 4: Oxaloacetate <=> (S)-Malate. Reaction R00342 (mdh), as in step 10 of module M00009.
Step 5: (S)-Malate <=> Fumarate. Reaction R01082 (fumC), as in step 9 of module M00009.
Step 6: Fumarate <=> Succinate. Reaction R02164 (frdA, frdB, frdC), as in step 8 of module M00009.
Step 7: Succinate <=> Succinyl-CoA. Reaction R00405 (sucD, sucC), as in step 7 of module M00009.
Step 8: Succinyl-CoA <=> 2-Oxoglutarate. Reaction R01197 (korA, korB, hydA_3, ATE51_03132), as in the alternative to steps 4-5 of module M00009.
Step 9: 2-Oxoglutarate <=> Isocitrate. Reaction R00267 (icd2), as in step 3 of module M00010.
Step 10: Isocitrate <=> cis-Aconitate. Reaction R01900 (acnB), as in step 2 of module M00010.
Step 11: cis-Aconitate <=> Citrate. Reaction R01325 (acnB), as in step 2 of module M00010.
Step 12: Citrate <=> (3S)-Citryl-CoA. Reaction R01322. No gene is listed for this step.
Step 13: (3S)-Citryl-CoA <=> Oxaloacetate + Acetyl-CoA. Reaction R00354. No gene is listed for this step.

[De novo purine biosynthesis, PRPP + glutamine => IMP (module M00048, partly present)]
Step 1: 5-Phospho-alpha-D-ribose 1-diphosphate + L-Glutamine <=> 5-Phosphoribosylamine. 5-Phosphoribosylamine + Diphosphate + L-Glutamate <=> L-Glutamine + 5-Phospho-alpha-D-ribose 1-diphosphate + H2O (R01072, EC 2.4.2.14). Catalysed by amidophosphoribosyltransferase: purF (ATE51_03928).
